AGORA 1.03 Gordonia rubripertincta NBRC 101908: Cell wall biosynthesis
Organism: Gordonia rubripertincta NBRC 101908
45 reactions and 33 genes.

reaction | equation | compartment | EC | gene rule | PMID
R07384 | CMP + 2 H+ + Plasmenylethanolamine ⇌ 1-Alkenyl-2-acylglycerol + CDP-ethanolamine(1-) | cytosol | - | g.23931.CDS.2312 | -
Ethanolamine ammonia-lyase | Ethanolamine → acetaldehyde + Ammonium | cytosol | 4.3.1.7 | (g.23931.CDS.3695 or g.23931.CDS.1850) or (g.23931.CDS.1006 or g.23931.CDS.3561) or g.23931.CDS.4670 | -
Ethanolamine phosphorylase | Ethanolamine + phosphate → (2-Aminoethyl)phosphonate + Hydrogen peroxide | cytosol | - | g.23931.CDS.2824 or g.23931.CDS.1427 or g.23931.CDS.3735 | -
glucosamine-1-phosphate N-acetyltransferase | Acetyl-CoA + D-Glucosamine 1-phosphate → N-Acetyl-D-glucosamine 1-phosphate + CoA + H+ | cytosol | 2.3.1.157, 2.3.1.4 | 1077975.4.peg.4417 | -
glutamine synthetase (uaaAgld) | ATP + Ammonium + Undecaprenyl-diphospho-N-acetylmuramoyl-(N-acetylglucosamine)-L-alanyl-D-glutamyl-L-lysyl-D-alanyl-D-alanine → ADP + H+ + phosphate + Undecaprenyl-diphospho-N-acetylmuramoyl-(N-acetylglucosamine)-L-alanyl-D-glutaminyl-L-lysyl-D-alanyl-D-alanine | cytosol | 6.3.1.2 | g.23931.CDS.3475 or g.23931.CDS.4339 or g.23931.CDS.3979 | -
Hexadecanoyl(palmitoyl)-glycerol-3-phosphate O-acyltransferase | Glycerol 3-phosphate + fa6coa,Iso-C16:0 CoA Isohexadecanoyl-CoA ⇌ 1-hexadecanoyl-sn-glycerol 3-phosphate + CoA | cytosol | - | g.23931.CDS.590 | -
phosphoglucosamine mutase | D-Glucosamine 1-phosphate ⇌ D-Glucosamine 6-phosphate | cytosol | 5.4.2.10 | 1077975.4.peg.1131 | -
Polyglycerol-phosphate alpha-glucosyltransferase | Prenol-45n teichoic acid + 45 UDPglucose ⇌ 45 H+ + Prenol-45n teichoic acid-glucose substituted + 45 UDP | cytosol | - | g.23931.CDS.3516 | -
Stearoyl-glycerol-3-phosphate O-acyltransferase | Glycerol 3-phosphate + Stearoyl-CoA (n-C18:0CoA) → 1-octadecanoyl-sn-glycerol 3-phosphate + CoA | cytosol | - | g.23931.CDS.590 | -
Tetradecanoyl-CoA(myristoyl)-glycerol-3-phosphate O-acyltransferase | Glycerol 3-phosphate + Tetradecanoyl-CoA (n-C14:0CoA) ⇌ 1-tetradecanoyl-sn-glycerol 3-phosphate + CoA | cytosol | - | g.23931.CDS.590 | -
DTDP-4-Dehydrorhamnose 3, 5-Epimerase | dTDP-4-dehydro-6-deoxy-alpha-D-glucose(2-) → dTDP-4-dehydro-6-deoxy-L-mannose(2-) | cytosol | 5.1.3.13 | g.23931.CDS.2075 | -
Myristoyl-lipoteichoic acid synthesis n=24 linked glucose substituted | Myristoyllipoteichoic acid (n=24), linked, unsubstituted + 24 UDPglucose ⇌ 24 H+ + Myristoyllipoteichoic acid (n=24), linked, glucose substituted + 24 UDP | cytosol | - | g.23931.CDS.3516 | -
Palmitoyl-lipoteichoic acid synthesis n=24 linked glucose substituted | Palmitoyllipoteichoic acid (n=24), linked, unsubstituted + 24 UDPglucose ⇌ 24 H+ + Palmitoyllipoteichoic acid (n=24), linked, glucose substituted + 24 UDP | cytosol | - | g.23931.CDS.3516 | -
Stearoyl-lipoteichoic acsd synthesis n=24 linked glucose substituted | Stearoyllipoteichoic acid (n=24), linked, unsubstituted + 24 UDPglucose ⇌ 24 H+ + Stearoyllipoteichoic acid (n=24), linked, glucose substituted + 24 UDP | cytosol | - | g.23931.CDS.3516 | -
Anteisopentadecanoyl-lipoteichoic acid synthesis n=24 linked glucose substituted | Anteisopentadecanoyllipoteichoic acid (n=24), linked, unsubstituted + 24 UDPglucose ⇌ Anteisopentadecanoyllipoteichoic acid (n=24), linked, glucose substituted + 24 H+ + 24 UDP | cytosol | - | g.23931.CDS.3516 | -
Anteisoheptadecanoyl-lipoteichoic acid synthesis n=24 linked glucose substituted | Anteisoheptadecanoyllipoteichoic acid (n=24), linked, unsubstituted + 24 UDPglucose ⇌ Anteisoheptadecanoyllipoteichoic acid (n=24), linked, glucose substituted + 24 H+ + 24 UDP | cytosol | - | g.23931.CDS.3516 | -
Isotetradecanoyl-lipoteichoic acid synthesis n=24 linked glucose substituted | Isotetradecanoyllipoteichoic acid (n=24), linked, unsubstituted + 24 UDPglucose ⇌ 24 H+ + Isotetradecanoyllipoteichoic acid (n=24), linked, glucose substituted + 24 UDP | cytosol | - | g.23931.CDS.3516 | -
Isopentadecanoyl-lipoteichoic acid synthesis n=24 linked glucose substituted | Isopentadecanoyllipoteichoic acid (n=24), linked, unsubstituted + 24 UDPglucose ⇌ 24 H+ + Isopentadecanoyllipoteichoic acid (n=24), linked, glucose substituted + 24 UDP | cytosol | - | g.23931.CDS.3516 | -
Isohexadecanoyl-lipoteichoic acid synthesis n=24 linked glucose substituted | Isohexadecanoyllipoteichoic acid (n=24), linked, unsubstituted + 24 UDPglucose ⇌ 24 H+ + Isohexadecanoyllipoteichoic acid (n=24), linked, glucose substituted + 24 UDP | cytosol | - | g.23931.CDS.3516 | -
Isoheptadecanoyl-lipoteichoic acid synthesis n=24 linked glucose substituted | Isoheptadecanoyllipoteichoic acid (n=24), linked, unsubstituted + 24 UDPglucose ⇌ 24 H+ + Isoheptadecanoyllipoteichoic acid (n=24), linked, glucose substituted + 24 UDP | cytosol | - | g.23931.CDS.3516 | -
myristoyl-lipoteichoic acid synthesis (n=24), linked, N-acetylglucosamine substituted | Myristoyllipoteichoic acid (n=24), linked, unsubstituted + 24 UDP-N-acetyl-alpha-D-glucosamine(2-) ⇌ 24 H+ + Myristoyllipoteichoic acid (n=24), linked, N-acetyl-D-glucosamine + 24 UDP | cytosol | - | g.23931.CDS.1519 | -
palmitoyl-lipoteichoic acid synthesis (n=24), linked, N-acetylglucosamine substituted | Palmitoyllipoteichoic acid (n=24), linked, unsubstituted + 24 UDP-N-acetyl-alpha-D-glucosamine(2-) ⇌ 24 H+ + Palmitoyllipoteichoic acid (n=24), linked, N-acetyl-D-glucosamine + 24 UDP | cytosol | - | g.23931.CDS.1519 | -
stearoyl-lipoteichoic acid synthesis (n=24), linked, N-acetylglucosamine substituted | Stearoyllipoteichoic acid (n=24), linked, unsubstituted + 24 UDP-N-acetyl-alpha-D-glucosamine(2-) ⇌ 24 H+ + Stearoyllipoteichoic acid (n=24), linked, N-acetyl-D-glucosamine + 24 UDP | cytosol | - | g.23931.CDS.1519 | -
anteisopentadecanoyl-lipoteichoic acid synthesis (n=24), linked, N-acetylglucosamine substituted | Anteisopentadecanoyllipoteichoic acid (n=24), linked, unsubstituted + 24 UDP-N-acetyl-alpha-D-glucosamine(2-) ⇌ Anteisopentadecanoyllipoteichoic acid (n=24), linked, N-acetyl-D-glucosamine + 24 H+ + 24 UDP | cytosol | - | g.23931.CDS.1519 | -
anteisoheptadecanoyl-lipoteichoic acid synthesis (n=24), linked, N-acetylglucosamine substituted | Anteisoheptadecanoyllipoteichoic acid (n=24), linked, unsubstituted + 24 UDP-N-acetyl-alpha-D-glucosamine(2-) ⇌ Anteisoheptadecanoyllipoteichoic acid (n=24), linked, N-acetyl-D-glucosamine + 24 H+ + 24 UDP | cytosol | - | g.23931.CDS.1519 | -
isotetradecanoyl-lipoteichoic acid synthesis (n=24), linked, N-acetylglucosamine substituted | Isotetradecanoyllipoteichoic acid (n=24), linked, unsubstituted + 24 UDP-N-acetyl-alpha-D-glucosamine(2-) ⇌ 24 H+ + Isotetradecanoyllipoteichoic acid (n=24), linked, N-acetyl-D-glucosamine + 24 UDP | cytosol | - | g.23931.CDS.1519 | -
isopentadecanoyl-lipoteichoic acid synthesis (n=24), linked, N-acetylglucosamine substituted | Isopentadecanoyllipoteichoic acid (n=24), linked, unsubstituted + 24 UDP-N-acetyl-alpha-D-glucosamine(2-) ⇌ 24 H+ + Isopentadecanoyllipoteichoic acid (n=24), linked, N-acetyl-D-glucosamine + 24 UDP | cytosol | - | g.23931.CDS.1519 | -
isohexadecanoyl-lipoteichoic acid synthesis (n=24), linked, N-acetylglucosamine substituted | Isohexadecanoyllipoteichoic acid (n=24), linked, unsubstituted + 24 UDP-N-acetyl-alpha-D-glucosamine(2-) ⇌ 24 H+ + Isohexadecanoyllipoteichoic acid (n=24), linked, N-acetyl-D-glucosamine + 24 UDP | cytosol | - | g.23931.CDS.1519 | -
isoheptadecanoyl-lipoteichoic acid synthesis (n=24), linked, N-acetylglucosamine substituted | Isoheptadecanoyllipoteichoic acid (n=24), linked, unsubstituted + 24 UDP-N-acetyl-alpha-D-glucosamine(2-) ⇌ 24 H+ + Isoheptadecanoyllipoteichoic acid (n=24), linked, N-acetyl-D-glucosamine + 24 UDP | cytosol | - | g.23931.CDS.1519 | -
UDP-N-acetylenolpyruvoylglucosamine reductase | H+ + NADPH + UDP-N-acetyl-3-O-(1-carboxyvinyl)-D-glucosamine → NADP+ + UDP-N-acetylmuramate | cytosol | 1.3.1.98 | g.23931.CDS.4146 | -
UDP-N-acetylmuramoyl-L-alanine synthetase | L-alanine + ATP + UDP-N-acetylmuramate → ADP + H+ + phosphate + UDP-N-acetylmuramoyl-L-alanine | cytosol | 6.3.2.8 | g.23931.CDS.2694 | -
UDP-N-acetylmuramoyl-L-alanyl-D-glutamate synthetase | ATP + D-Glutamate + UDP-N-acetylmuramoyl-L-alanine → ADP + H+ + phosphate + UDP-N-acetylmuramoyl-L-alanyl-D-glutamate | cytosol | 6.3.2.9 | g.23931.CDS.2797 | -
UDP-N-acetylmuramoyl-L-alanyl-D-glutamyl-meso-2,6-diaminopimelate synthetase | meso-2,6-Diaminoheptanedioate + ATP + UDP-N-acetylmuramoyl-L-alanyl-D-glutamate → ADP + H+ + phosphate + UDP-N-acetylmuramoyl-L-alanyl-D-gamma-glutamyl-meso-2,6-diaminopimelate | cytosol | 6.3.2.13 | g.23931.CDS.2317 or g.23931.CDS.2032 | -
UDP-N-acetylmuramoyl-L-alanyl-D-glutamyl-meso-2,6-diaminopimeloyl-D-alanyl-D-alanine synthetase | D-Alanyl-D-alanine + ATP + UDP-N-acetylmuramoyl-L-alanyl-D-gamma-glutamyl-meso-2,6-diaminopimelate → ADP + H+ + phosphate + UDP-N-acetylmuramoyl-L-alanyl-D-glutamyl-meso-2,6-diaminopimeloyl-D-alanyl-D-alanine | cytosol | 6.3.2.10 | g.23931.CDS.2193 or g.23931.CDS.4455 | -
phospho-N-acetylmuramoyl-pentapeptide-transferase (meso-2,6-diaminopimelate) | Undecaprenyl phosphate + UDP-N-acetylmuramoyl-L-alanyl-D-glutamyl-meso-2,6-diaminopimeloyl-D-alanyl-D-alanine → Undecaprenyl-diphospho-N-acetylmuramoyl-L-alanyl-D-glutamyl-meso-2,6-diaminopimeloyl-D-alanyl-D-alanine + UMP | cytosol | 2.7.8.13 | g.23931.CDS.2312 | -
UDP-N-acetylglucosamine-N-acetylmuramyl-(pentapeptide)pyrophosphoryl-undecaprenol N-acetylglucosamine transferase | UDP-N-acetyl-alpha-D-glucosamine(2-) + Undecaprenyl-diphospho-N-acetylmuramoyl-L-alanyl-D-glutamyl-meso-2,6-diaminopimeloyl-D-alanyl-D-alanine → H+ + Undecaprenyl-diphospho-N-acetylmuramoyl-(N-acetylglucosamine)-L-ala-D-glu-meso-2,6-diaminopimeloyl-D-ala-D-ala + UDP | cytosol | 2.4.1.227 | g.23931.CDS.2581 | -
glutamine synthetase (uaagmda) | ATP + Ammonium + Undecaprenyl-diphospho-N-acetylmuramoyl-(N-acetylglucosamine)-L-ala-D-glu-meso-2,6-diaminopimeloyl-D-ala-D-ala → ADP + H+ + phosphate + Undecaprenyl-diphospho-N-acetylmuramoyl-(N-acetylglucosamine)-L-alanyl-D-glutaminyl-meso-2,6-diaminopimeloyl-D-alanyl-D-alanine | cytosol | 6.3.1.2 | g.23931.CDS.4339 or g.23931.CDS.3475 or g.23931.CDS.3979 | -
Peptidoglycan subunit synthesis | Peptidoglycan polymer (n-1 subunits) + H+ + Undecaprenyl-diphospho-N-acetylmuramoyl-(N-acetylglucosamine)-L-ala-D-glu-meso-2,6-diaminopimeloyl-D-ala-D-ala → Peptidoglycan polymer (n subunits) + CO2 + Undecaprenyl diphosphate | cytosol | - | g.23931.CDS.301 or g.23931.CDS.297 or g.23931.CDS.361 | -
undecaprenyl-diphosphatase | H2O + Undecaprenyl diphosphate → H+ + phosphate + Undecaprenyl phosphate | cytosol | - | g.23931.CDS.3237 | -
UDP-N-acetylglucosamine:undecaprenylphosphate N-acetylglucosamine -1-phosphate transferase | UDP-N-acetyl-alpha-D-glucosamine(2-) + Undecaprenyl phosphate → UMP + Undecaprenyl diphospho N-acetyl-glucosamine | cytosol | - | g.23931.CDS.1519 | -
phospho-N-acetylmuramoyl-pentapeptide-transferase (gamma-glutamate) | UDP-N-acetylmuramoyl-L-alanyl-gamma-D-glutamyl-L-lysyl-D-alanyl-D-alanine + Undecaprenyl phosphate → Undecaprenyl-diphospho-N-acetylmuramoyl-L-alanyl-gamma-D-glutamyl-L-lysyl-D-alanyl-D-alanine + UMP | cytosol | 2.7.8.13 | g.23931.CDS.2312 | -
UDP-N-acetylglucosamine-N-acetylmuramyl-(pentapeptide)pyrophosphoryl-undecaprenol N-acetylglucosamine transferase | Undecaprenyl-diphospho-N-acetylmuramoyl-L-alanyl-gamma-D-glutamyl-L-lysyl-D-alanyl-D-alanine + UDP-N-acetyl-alpha-D-glucosamine(2-) → H+ + Undecaprenyl-diphospho-N-acetylmuramoyl-(N-acetylglucosamine)-L-alanyl-gamma-D-glutamyl-L-lysyl-D-alanyl-D-alanine + UDP | cytosol | 2.4.1.227 | g.23931.CDS.2581 | -
glutamine synthetase (uaaGgla) | ATP + Ammonium + Undecaprenyl-diphospho-N-acetylmuramoyl-(N-acetylglucosamine)-L-alanyl-gamma-D-glutamyl-L-lysyl-D-alanyl-D-alanine → ADP + H+ + phosphate + Undecaprenyl-diphospho-N-acetylmuramoyl-(N-acetylglucosamine)-L-alanyl-D-isoglutaminyl-L-lysyl-D-alanyl-D-alanine | cytosol | 6.3.1.2, 6.3.5.- | g.23931.CDS.3475 or g.23931.CDS.4339 or g.23931.CDS.3979 | -
Undecaprenyl diphosphate synthase | Farnesyl diphosphate + 8 Isopentenyl diphosphate → 8 Diphosphate + Undecaprenyl diphosphate | cytosol | 2.5.1, 2.5.1.31, 2.5.1. | g.23931.CDS.1290 or g.23931.CDS.3177 | -
URFGTT | 2-Octaprenyl-6-methoxy-1,4-benzoquinone + S-Adenosyl-L-methionine → 2-Octaprenyl-3-methyl-6-methoxy-1,4-benzoquinone + S-Adenosyl-L-homocysteine + H+ | cytosol | 2.1.1.163, 2.1.1.201 | g.23931.CDS.3368 | -